The Consensus Genome-Scale Metabolic Model of Yeast (cumbof/muODE): Arginine biosynthesis
Organism: Saccharomyces cerevisiae S288C
11 reactions and 9 genes.

- acetyl-CoA + L-glutamate <-> CoA + H+ + N-acetyl-L-glutamate in the mitochondrion. N-acteylglutamate synthase (EC 2.3.1.1, 2.3.1.35), encoded by ARG2 or ARG7.
- ATP + N-acetyl-L-glutamate -> ADP + N-acetyl-L-gamma-glutamyl phosphate in the mitochondrion. acetylglutamate kinase (EC 1.2.1.38, 2.7.2.8), encoded by ARG56.
- H+ + N-acetyl-L-gamma-glutamyl phosphate + NADPH -> 2-acetamido-5-oxopentanoate + NADP(+) + phosphate in the mitochondrion. N-acetyl-g-glutamyl-phosphate reductase (EC 1.2.1.38, 2.7.2.8), encoded by ARG56.
- 2-acetamido-5-oxopentanoate + L-glutamate -> 2-oxoglutarate + N(2)-acetyl-L-ornithine in the mitochondrion. acteylornithine transaminase (EC 2.6.1.11), encoded by ARG8.
- L-glutamate + N(2)-acetyl-L-ornithine -> N-acetyl-L-glutamate + ornithine in the mitochondrion. ornithine transacetylase (EC 2.3.1.1, 2.3.1.35), encoded by ARG7.
- 3 H+ + H2O + urea-1-carboxylic acid -> 2 ammonium + 2 CO2 in the cytoplasm. allophanate hydrolase (EC 3.5.1.54, 6.3.4.6), encoded by DUR12.
- H2O + L-arginine -> ornithine + urea in the cytoplasm. arginase (EC 3.5.3.1), encoded by CAR1.
- carbamoyl phosphate + ornithine -> H+ + L-citrulline + phosphate in the cytoplasm. ornithine carbamoyltransferase (EC 2.1.3.3), encoded by ARG3.
- ATP + L-aspartate + L-citrulline <-> (N(omega)-L-arginino)succinic acid + AMP + diphosphate + H+ in the cytoplasm. argininosuccinate synthase (EC 6.3.4.5), encoded by ARG1. PMID 35347. MetaNetX ID curated (PR #220)
- (N(omega)-L-arginino)succinic acid <-> fumarate + L-arginine in the cytoplasm. argininosuccinate lyase (EC 4.3.2.1), encoded by ARG4. MetaNetX ID curated (PR #220)
- ATP + bicarbonate + urea -> ADP + H+ + phosphate + urea-1-carboxylic acid in the cytoplasm. urea carboxylase (EC 3.5.1.54, 6.3.4.6), encoded by DUR12.

Genes: ARG56, ARG8, DUR12, CAR1, ARG4, ARG1, ARG2, ARG7, ARG3